Glycerophospholipid metabolism in Bacteroidales bacterium H2 / [Prevotella] sp. CAG:251 (metagenomic species pangenome msp_0611)
Subsystem of Gut microbiome atlas model msp_0611, a genome-scale metabolic model of Bacteroidales bacterium H2 / [Prevotella] sp. CAG:251 (metagenomic species pangenome msp_0611). It holds 9 reactions.
The model file names no subsystems; reactions are grouped by the subsystem or pathway that their identifiers have in BiGG, VMH, KEGG or MetaCyc, so a group may be only a fragment of its pathway.

1. sn-Glycero-3-phosphocholine glycerophosphohydrolase (rxn00758), EC 3.1.4.2, 3.1.4.46
   H2O + Glycerophosphocholine => Glycerol-3-phosphate + Choline  (cytosol)

2. sn-Glycerol-3-phosphate:(acceptor) 2-oxidoreductase (rxn00616), EC 1.1.99.5
   FAD + Glycerol-3-phosphate <=> Glycerone-phosphate + FADH2  (cytosol)

3. sn-Glycerol-3-phosphate:NAD+ 2-oxidoreductase (rxn00611), EC 1.1.1.8, 1.1.1.94, 1.1.1.261
   NADH + H+ + Glycerone-phosphate => NAD + Glycerol-3-phosphate  (cytosol)

4. sn-Glycero-3-phosphoethanolamine glycerophosphohydrolase (rxn01073), EC 3.1.4.2, 3.1.4.46
   H2O + Glycerophosphoethanolamine => Glycerol-3-phosphate + Aminoethanol  (cytosol)

5. CTP:phosphatidate cytidyltransferase (rxn06043), EC 2.7.7.41
   CTP + 1,2-diacyl-sn-glycerol 3-phosphate <=> PPi + CDP-diacylglycerol  (cytosol)

6. Phosphatidylglycerophosphate phosphohydrolase (rxn06080), EC 3.1.3.27
   H2O + Phosphatidylglycerophosphate => Phosphate + H+ + Phosphatidylglycerol  (cytosol)

7. cardiolipin synthase (rxn07267), EC 2.7.8.-
   2 Phosphatidylglycerol <=> Glycerol + Cardiolipin  (cytosol)

8. Phsophatidyl-L-serine carboxy-lyase (rxn06090), EC 4.1.1.65
   H+ + ps_BS => CO2 + Phosphatidylethanolamine  (cytosol)

9. Phosphatidylethanolamine 1-acylhydrolase (rxn06089), EC 3.1.1.32
   H2O + Phosphatidylethanolamine => Carboxylic acid + H+ + L-1-Lysophosphatidylethanolamine  (cytosol)